Glutamate metabolism in an organism or community that the file does not name
Subsystem of SRR9222296.asm1 (Gibbons-Lab/2021_microbiome_course_data), a genome-scale metabolic model of an organism or community that the file does not name. It holds 7 reactions and 13 genes.
The model file names no subsystems; reactions are grouped by the subsystem or pathway that their identifiers have in BiGG, VMH, KEGG or MetaCyc, so a group may be only a fragment of its pathway.

1. Glutaminase, EC 1.4.1.13, 1.4.7.1, 3.5.1.2, 3.5.1.38, 4.3.3.6, 6.3.4.2, 6.3.5.2, 6.3.5.4, 6.3.5.5
   L-Glutamine + H2O -> L-Glutamate + Ammonium  (periplasm)
   Genes: k79_93_9

2. UDP N acetylglucosamine diphosphorylase, EC 2.7.7.23
   N-Acetyl-D-glucosamine 1-phosphate + H+ + UTP <-> Diphosphate + UDP-N-acetyl-D-galactosamine  (cytosol)
   Genes: k79_79_18

3. Glutamine synthetase, EC 6.3.1.2
   ATP + L-Glutamate + Ammonium -> ADP + L-Glutamine + H+ + Phosphate  (cytosol)
   Genes: k79_37_40

4. Glutaminase, EC 1.4.1.13, 1.4.7.1, 3.5.1.2, 3.5.1.38, 4.3.3.6, 6.3.4.2, 6.3.5.2, 6.3.5.4, 6.3.5.5
   L-Glutamine + H2O -> L-Glutamate + Ammonium  (cytosol)
   Genes: k79_14_53 or k79_37_27 or k79_37_28 or k79_37_9 or k79_93_9 or (k79_117_52 and k79_117_53)

5. Glutamate dehydrogenase (NADP), EC 1.4.1.13, 1.4.1.3, 1.4.1.4
   L-Glutamate + H2O + NADP+ <-> 2-Oxoglutarate + H+ + NADPH + Ammonium  (cytosol)
   Genes: k79_10_13

6. Glutamate synthase  NADH2, EC 1.4.1.14
   2-Oxoglutarate + L-Glutamine + H+ + NADH -> 2 L-Glutamate + NAD+  (cytosol)
   Genes: k79_10_13 or k79_89_50 or (k79_10_13 and k79_93_84 and k79_93_85)

7. Glutamate synthase (NADPH), EC 1.4.1.13
   2-Oxoglutarate + L-Glutamine + H+ + NADPH -> 2 L-Glutamate + NADP+  (cytosol)
   Genes: k79_10_13 or k79_89_50